One subsystem of 1895719.0 (lanl/friendlyNets), a genome-scale metabolic model of Bacteroidales bacterium 45-6: 11 reactions and 9 genes.
The model file names no subsystems; reactions are grouped by the subsystem or pathway that their identifiers have in BiGG, VMH, KEGG or MetaCyc, so a group may be only a fragment of its pathway.

reaction | equation | compartment | EC | gene rule | PMID
NAD+ phosphohydrolase | H2O + NAD -> AMP + 2 H+ + Nicotinamide ribonucleotide | cytosol | 3.6.1.22, 3.6.1.9 | OJU43080.1 | -
Nicotinamide ribonucleotide phosphohydrolase | Nicotinamide ribonucleotide + H2O -> N-Ribosylnicotinamide + Phosphate | cytosol | 3.1.3.5 | OJU53805.1 | -
N-Ribosylnicotinamide:orthophosphate ribosyltransferase | Phosphate + N-Ribosylnicotinamide <-> Nicotinamide + H+ + Ribose 1-phosphate | cytosol | 2.4.2.1 | OJU56627.1 or OJU54166.1 | -
Nicotinate D-ribonucleoside:orthophosphate ribosyltransferase | Phosphate + Nicotinate D-ribonucleoside <-> Niacin + H+ + Ribose 1-phosphate | cytosol | 2.4.2.1 | OJU56627.1 or OJU54166.1 | -
Nicotinate D-ribonucleotide:diphosphate phosphoribosyltransferase | PRPP + Niacin -> PPi + Nicotinate ribonucleotide | cytosol | 2.4.2.11 | - | -
Nicotinate D-ribonucleotide phosphohydrolase | Nicotinate ribonucleotide + H2O -> Nicotinate D-ribonucleoside + Phosphate | cytosol | 3.1.3.5 | OJU53680.1 or OJU38501.1 or OJU53805.1 | -
nicotinate D-ribonucleoside ribohydrolase | H2O + Nicotinate D-ribonucleoside -> H+ + D-Ribose + Niacin | cytosol | - | - | -
Nicotinamide-D-ribonucleotide amidohydrolase | H2O + Nicotinamide ribonucleotide <-> NH3 + Nicotinate ribonucleotide | cytosol | 3.5.1.42 | OJU56470.1 | -
ATP:nicotinamide-nucleotide adenylyltransferase | ATP + Nicotinate ribonucleotide <-> Deamido-NAD + PPi | cytosol | 2.7.7.1, 2.7.7.18 | OJU54474.1 | -
ATP:nicotinamide-nucleotide adenylyltransferase | ATP + Nicotinamide ribonucleotide -> NAD + PPi | cytosol | 2.7.7.1, 2.7.7.18 | OJU54474.1 | -
L-aspartate:oxygen oxidoreductase | O2 + L-Aspartate -> Iminoaspartate + H2O2 + H+ | cytosol | 1.4.3.16 | OJU53014.1 | -

Subsystem: Nicotinate and nicotinamide metabolism